MetaCyc:mevalonate pathway I (eukaryotes and bacteria) in Arabidopsis thaliana
Subsystem of Model Exported from COBRA Toolbox (emilpaulitz/PCM), a genome-scale metabolic model of Arabidopsis thaliana. It holds 7 reactions and 3 genes.

- 2 [FA0705] CoA 2:0 [Acetyl coenzyme A] + 4 H+, proton + 2.30067e-06 prot_Q8S4Y1 => Acetoacetyl-CoA + CoA in the chloroplast. acetyl-CoA:acetyl-CoA C-acetyltransferase (EC 2.3.1.16, 2.3.1.9), encoded by ACAT2 [At5g48230]. Evidence and GPR from Uniprot or BRENDA
- Acetoacetyl-CoA + CoA + 2.30067e-06 prot_Q8S4Y1 => 2 [FA0705] CoA 2:0 [Acetyl coenzyme A] + 4 H+, proton in the chloroplast. acetyl-CoA:acetyl-CoA C-acetyltransferase (reversible) (EC 2.3.1.16, 2.3.1.9), encoded by ACAT2 [At5g48230]. Evidence and GPR from Uniprot or BRENDA
- H2O, water + [FA0705] CoA 2:0 [Acetyl coenzyme A] + Acetoacetyl-CoA + 0.306794 prot_standard => (S)-3-Hydroxy-3-methylglutaryl-CoA + CoA in the chloroplast. acetyl-CoA:acetoacetyl-CoA C-acetyltransferase (thioester-hydrolysing, carboxymethyl-forming) (EC 2.3.3.10), no gene assigned. Evidence and GPR from Uniprot or BRENDA
- [PR0101] Isopentenyl_diphosphate + 0.000302926 prot_Q42553 => Dimethylallyl_diphosphate in the chloroplast. isopentenyl-diphosphate Delta3-Delta2-isomerase (EC 5.3.3.2), encoded by IPP2 [At3g02780].
- Dimethylallyl_diphosphate + 0.000302926 prot_Q42553 => [PR0101] Isopentenyl_diphosphate in the chloroplast. isopentenyl-diphosphate Delta3-Delta2-isomerase (reversible) (EC 5.3.3.2), encoded by IPP2 [At3g02780].
- [PR0101] Isopentenyl_diphosphate + 0.000308566 prot_Q38929 => Dimethylallyl_diphosphate in the chloroplast. isopentenyl-diphosphate Delta3-Delta2-isomerase (EC 5.3.3.2), encoded by IPP1 [At5g16440].
- Dimethylallyl_diphosphate + 0.000308566 prot_Q38929 => [PR0101] Isopentenyl_diphosphate in the chloroplast. isopentenyl-diphosphate Delta3-Delta2-isomerase (reversible) (EC 5.3.3.2), encoded by IPP1 [At5g16440].